Butanoate metabolism in Escherichia coli TW09109
Subsystem of AGORA2 Escherichia coli TW09109, a genome-scale metabolic model of Escherichia coli TW09109, version 2.01. It holds 8 reactions and 7 genes.

reaction | equation | compartment | EC | gene rule | PMID
3HBCOAE: (S)-3-Hydroxybutanoyl-coa[c] 3-epimerase | (S)-3-hydroxybutanoyl-CoA(4-) <-> (R)-3-hydroxybutanoyl-CoA(4-) | cytosol | 5.1.2.3 | ECTW09109_RS09855 or ECTW09109_RS01770 | -
ACACCTr: Acetyl-CoA:acetoacetyl-CoA transferase, reversible | Acetoacetyl-CoA + Acetate <-> Acetoacetate + Acetyl-CoA | cytosol | 2.8.3.8 | ECTW09109_RS13915 and ECTW09109_RS13915 | -
BUTCTr: Acetyl-CoA:butyrate-CoA transferase, reversible | Acetate + Butanoyl-CoA <-> Acetyl-CoA + Butyrate | cytosol | 2.8.3.8 | ECTW09109_RS13915 and ECTW09109_RS13915 | -
GLUTCOADH2: glutaryl-CoA dehydrogenase | Flavin adenine dinucleotide oxidized + glutaryl-CoA(5-) + proton -> crotonoyl-CoA(4-) + Carbon dioxide + Flavin adenine dinucleotide reduced | cytosol | 1.3.8.6 | - | -
ACOAD1: acyl-CoA dehydrogenase (butanoyl-CoA) | crotonoyl-CoA(4-) + proton + Nicotinamide adenine dinucleotide - reduced <-> Butanoyl-CoA + Nicotinamide adenine dinucleotide | cytosol | 1.3.8.1 | ECTW09109_RS23125 | -
MALDDH: malate decarboxylating oxidoreductase (decarboxylating) | D-Malate + Nicotinamide adenine dinucleotide -> Carbon dioxide + Nicotinamide adenine dinucleotide - reduced + Pyruvate | cytosol | 1.1.1.83 | ECTW09109_RS13390 and ECTW09109_RS13390 | -
SSALxr: succinate-semialdehyde dehydrogenase (NAD), reversible | Water + Nicotinamide adenine dinucleotide + Succinic semialdehyde <-> 2 proton + Nicotinamide adenine dinucleotide - reduced + Succinate | cytosol | 1.2.1.16, 1.2.1.24 | ECTW09109_RS14845 | -
SSALyr: succinate-semialdehyde dehydrogenase (NADP), reversible | Water + Nicotinamide adenine dinucleotide phosphate + Succinic semialdehyde <-> 2 proton + Nicotinamide adenine dinucleotide phosphate - reduced + Succinate | cytosol | 1.2.1.16 | ECTW09109_RS08055 | -